Carotenoid biosynthesis - Vreelandella sp. F11
KEGG pathway vre00906
Organism: Vreelandella sp. F11 (Prokaryotes > Bacteria > other Gammaproteobacteria > Vreelandella)
Projected from a reference pathway through KEGG orthologs, so not all of it need apply to this organism.
Only part of this genome's gene assignments is listed here.
Class: Metabolism > Metabolism of terpenoids and polyketides

Zeaxanthin biosynthesis, lycopene => beta-carotene => zeaxanthin (module M01045, complete in this genome):
1) Lycopene <=> gamma-Carotene (R05341, EC 5.5.1.19). Catalysed by lycopene beta-cyclase: crtY (ACFIOZ_04365).
2) gamma-Carotene <=> beta-Carotene (R03824, EC 5.5.1.19). Catalysed by lycopene beta-cyclase: crtY.
3) beta-Carotene => beta-Cryptoxanthin. Reaction R07558.
4) beta-Cryptoxanthin => Zeaxanthin. Reaction R07559.

Further reactions:
- delta-Carotene <=> alpha-Carotene (R06962, EC 5.5.1.19). Catalysed by lycopene beta-cyclase: crtY.
- all-trans-Neurosporene <=> beta-Zeacarotene (R04801, EC 5.5.1.19). Catalysed by lycopene beta-cyclase: crtY.
- beta-Zeacarotene <=> 7,8-Dihydro-beta-carotene (R07856, EC 5.5.1.19). Catalysed by lycopene beta-cyclase: crtY.

Modules complete in this genome:
- Zeaxanthin biosynthesis, lycopene => beta-carotene => zeaxanthin (M01045)
